D-Glutamine and D-glutamate metabolism in Streptococcus pneumoniae serotype 14 (strain INV200)
Subsystem of Path2Models BMID000000142308, a genome-scale metabolic model of Streptococcus pneumoniae serotype 14 (strain INV200). It holds 6 reactions and 5 genes.
The model assigns no subsystems; reactions are grouped by the KEGG pathway of their KEGG reaction, so a group may be only a fragment of its pathway. Arrows are two-way because the pipeline did not curate directions.

1. UDP-N-acetylmuramoyl-L-alanine:D-glutamate ligase(ADP-forming) (MNXR5205_i), EC 6.3.2.9
   H(+) + ADP + phosphate + UDP-N-acetylmuramoyl-L-alanyl-D-glutamate(4-) ⇌ UDP-N-acetylmuramoyl-L-alaninate(3-) + ATP + D-glutamate  (intracellular)
   Genes: SPNINV200_06080

2. glutamate racemase (MNXR31606_i), EC 5.1.1.3
   L-glutamate ⇌ D-glutamate  (intracellular)
   Genes: SPNINV200_17000

3. UDP-N-acetylmuramate:L-alanine ligase (ADP-forming) (MNXR55986_i), EC 6.3.2.8
   H(+) + UDP-N-acetylmuramoyl-L-alaninate(3-) + ADP + phosphate ⇌ ATP + L-alanine zwitterion + UDP-N-acetyl-alpha-D-muramate  (intracellular)
   Genes: SPNINV200_13590

4. L-Glutamine amidohydrolase (MNXR32746_i), EC 1.4.1.13, 1.4.7.1, 3.5.1.2, 3.5.1.38, 4.3.3.6, 6.3.5.4, 6.3.5.5
   H2O + L-glutamine zwitterion ⇌ NH4(+) + L-glutamate  (intracellular)
   Genes: SPNINV200_04450

5. L-Glutamate:NADP+ oxidoreductase (deaminating) (MNXR33333_i), EC 1.4.1.13, 1.4.1.2, 1.4.1.3, 1.4.1.4
   H2O + NADP(+) + L-glutamate ⇌ H(+) + NH4(+) + 2-oxoglutarate + NADPH  (intracellular)
   Genes: SPNINV200_11980

6. L-glutamate:NAD+ oxidoreductase (deaminating) (MNXR32818_i), EC 1.4.1.2, 1.4.1.3, 1.4.1.4
   H2O + NAD(+) + L-glutamate ⇌ H(+) + NADH(2-) + NH4(+) + 2-oxoglutarate  (intracellular)
   Genes: SPNINV200_11980